Degradation of aromatic compounds - Oceanithermus profundus
KEGG pathway opr01220
Organism: Oceanithermus profundus (Prokaryotes > Bacteria > Deinococcota > Oceanithermus)
Genes are placed on KEGG's reference pathway by orthology. The organism may not use every step.
Class: Pathway map

Microorganisms are known to be capable of degrading diverse chemical substances including man-made chemicals in the environment that are mostly aromatic compounds. This diagram illustrates combination patterns of reaction modules for biodegradation of aromatic compounds, consisting of three main types of ring dihydroxylation modules, followed by meta- or ortho-cleavage modules, together with an optional preprocessing module for converting methyl group to carboxyl group on the aromatic ring.

Reactions:
  2-Carboxy-2,5-dihydro-5-oxofuran-2-acetate => 2-Oxo-2,3-dihydrofuran-5-acetate. 2-Carboxy-2,5-dihydro-5-oxofuran-2-acetate <=> 2-Oxo-2,3-dihydrofuran-5-acetate + CO2 (R03470, EC 4.1.1.44). Catalysed by 4-carboxymuconolactone decarboxylase: Ocepr_1886.
  Phenol => 4-Hydroxybenzoate. 4-Hydroxybenzoate <=> Phenol + CO2 (R01238, EC 4.1.1.61). Catalysed by flavin prenyltransferase: Ocepr_0361.
